626937.26 (emmamglass/ProbioticsAndWomensHealth): fatty acid beta-oxidation II (peroxisome)
Organism: Christensenella minuta
3 reactions and 4 genes.
The model file names no subsystems; reactions are grouped by the subsystem or pathway that their identifiers have in BiGG, VMH, KEGG or MetaCyc, so a group may be only a fragment of its pathway.
Identifiers like boz:DBV39_08730 are KEGG genes, often of other species, which seem to stand in for this genome's matching genes.

1. Acyl-Coa Oxidase, EC 1.3.3.6
   Myristoyl-CoA + O2 → (2E)-Tetradecenoyl-CoA + H2O2  (cytosol)
   Genes: boz:DBV39_08730

2. Acyl-Coa Oxidase, EC 1.3.3.6
   O2 + Palmitoyl-CoA → (2E)-Hexadecenoyl-CoA + H2O2  (cytosol)
   Genes: boz:DBV39_08730

3. Acyl-Coa Oxidase, EC 1.3.3.6
   Hexanoyl-CoA + O2 → (2E)-Hexenoyl-CoA + H2O2  (cytosol)
   Genes: boz:DBV39_08730 or cmiu:B1H56_01445 or fnu:FN1424 or acac:EYQ97_11995